EMBL GEMs Bacillus mycoides ATCC 6462: Butanoate metabolism
Organism: Bacillus mycoides ATCC 6462
4 reactions and 5 genes.
The model file names no subsystems; reactions are grouped by the subsystem or pathway that their identifiers have in BiGG, VMH, KEGG or MetaCyc, so a group may be only a fragment of its pathway.

- NAD+ + R R 2 3 Butanediol ⇌ H+ + NADH + R Acetoin in the cytosol. R R  butanediol dehydrogenase (EC 1.1.1.4), encoded by WP_000645834.1.
- ATP + Butyrate (n-C4:0) → ADP + Butanoyl phosphate in the cytosol. Butyrate kinase (EC 2.7.2.7), encoded by buk.
- Butanoyl-CoA + Phosphate ⇌ CoA + Butanoyl phosphate in the cytosol. Phosphate butyryltransferase (EC 2.3.1.19), encoded by WP_002016367.1 or yqiS.
- CO2 + H2O ⇌ H+ + Bicarbonate in the cytosol. HCO3 equilibration reaction (EC 4.2.1.1), encoded by EXW63_RS17505 (can also be spontaneous).